Metabolic pathways - Massilia varians (part 3 of 8)
KEGG pathway mvar01100
Organism: Massilia varians (Prokaryotes > Bacteria > Betaproteobacteria > Massilia)
Genes are placed on KEGG's reference pathway by orthology. The organism may not use every step.

## Histidine degradation, histidine => N-formiminoglutamate => glutamate (module M00045, complete in this genome)
5) N-Formyl-L-glutamate <=> L-Glutamate. N-Formyl-L-glutamate + H2O <=> Formate + L-Glutamate (R00525, EC 3.5.1.68). Catalysed by N-formylglutamate deformylase: MasN3_46220.

## NAD biosynthesis, aspartate => quinolinate => NAD (module M00115, complete in this genome)
1) L-Aspartate <=> Iminoaspartate. L-Aspartate + Oxygen <=> Iminoaspartate + Hydrogen peroxide (R00481, EC 1.4.3.16). Catalysed by L-aspartate oxidase: nadB (MasN3_27510).
2) Iminoaspartate <=> Quinolinate. Quinolinate + 2 H2O + Orthophosphate <=> Iminoaspartate + Glycerone phosphate (R04292, EC 2.5.1.72). Catalysed by quinolinate synthase: nadA (MasN3_27570).
3) Quinolinate <=> Nicotinate D-ribonucleotide. Nicotinate D-ribonucleotide + Diphosphate + CO2 <=> Quinolinate + 5-Phospho-alpha-D-ribose 1-diphosphate (R03348, EC 2.4.2.19). Catalysed by nicotinate-nucleotide pyrophosphorylase (carboxylating): nadC_1 (MasN3_27560), nadC_2 (MasN3_30250).
4) Nicotinate D-ribonucleotide <=> Deamino-NAD+. ATP + Nicotinate D-ribonucleotide <=> Diphosphate + Deamino-NAD+ (R03005, EC 2.7.7.18). Catalysed by nicotinate-nucleotide adenylyltransferase: nadD (MasN3_43480).
5) Deamino-NAD+ <=> NAD+. ATP + Deamino-NAD+ + L-Glutamine + H2O <=> AMP + Diphosphate + NAD+ + L-Glutamate (R00257, EC 6.3.5.1). Catalysed by NAD+ synthase (glutamine-hydrolysing): nadE (MasN3_20020).

## Pentose phosphate pathway, non-oxidative phase, fructose-6P => ribose-5P (module M00007, complete in this genome)
1) D-Fructose 6-phosphate + D-Glyceraldehyde 3-phosphate <=> D-Erythrose 4-phosphate + D-Xylulose 5-phosphate (R01067, EC 2.2.1.1). Catalysed by transketolase: tktA (MasN3_13880).
2) D-Erythrose 4-phosphate + D-Fructose 6-phosphate <=> Sedoheptulose 7-phosphate + D-Glyceraldehyde 3-phosphate. Sedoheptulose 7-phosphate + D-Glyceraldehyde 3-phosphate <=> D-Erythrose 4-phosphate + D-Fructose 6-phosphate (R08575, EC 2.2.1.2). Catalysed by transaldolase: tal (MasN3_40220).
3) Sedoheptulose 7-phosphate + D-Glyceraldehyde 3-phosphate <=> D-Ribose 5-phosphate + D-Xylulose 5-phosphate (R01641, EC 2.2.1.1). Catalysed by transketolase: tktA.
4) D-Xylulose 5-phosphate <=> D-Ribulose 5-phosphate. D-Ribulose 5-phosphate <=> D-Xylulose 5-phosphate (R01529, EC 5.1.3.1). Catalysed by ribulose-phosphate 3-epimerase: rpe (MasN3_09560).
5) D-Ribulose 5-phosphate <=> D-Ribose 5-phosphate. D-Ribose 5-phosphate <=> D-Ribulose 5-phosphate (R01056, EC 5.3.1.6). Catalysed by ribose 5-phosphate isomerase A: rpiA (MasN3_40080).

## Coenzyme A biosynthesis, pantothenate => CoA (module M00120, complete in this genome)
1) Pantothenate <=> D-4'-Phosphopantothenate. ATP + Pantothenate <=> ADP + D-4'-Phosphopantothenate (R03018, EC 2.7.1.33). Catalysed by type III pantothenate kinase: coaX (MasN3_10260).
2) D-4'-Phosphopantothenate <=> (R)-4'-Phosphopantothenoyl-L-cysteine. CTP + D-4'-Phosphopantothenate + L-Cysteine <=> CMP + Diphosphate + (R)-4'-Phosphopantothenoyl-L-cysteine (R04231, EC 6.3.2.5). Catalysed by phosphopantothenoylcysteine decarboxylase / phosphopantothenate---cysteine ligase: coaBC (MasN3_41680).
3) (R)-4'-Phosphopantothenoyl-L-cysteine <=> Pantetheine 4'-phosphate. (R)-4'-Phosphopantothenoyl-L-cysteine <=> Pantetheine 4'-phosphate + CO2 (R03269, EC 4.1.1.36). Catalysed by phosphopantothenoylcysteine decarboxylase / phosphopantothenate---cysteine ligase: coaBC.
4) Pantetheine 4'-phosphate <=> Dephospho-CoA. ATP + Pantetheine 4'-phosphate <=> Diphosphate + Dephospho-CoA (R03035, EC 2.7.7.3). Catalysed by pantetheine-phosphate adenylyltransferase: coaD (MasN3_02440).
5) Dephospho-CoA <=> CoA. ATP + Dephospho-CoA <=> ADP + CoA (R00130, EC 2.7.1.24). Catalysed by dephospho-CoA kinase: coaE (MasN3_12630).

## Biotin biosynthesis, pimeloyl-ACP/CoA => biotin (module M00123, complete in this genome)
1) Pimeloyl-[acyl-carrier protein] <=> 8-Amino-7-oxononanoate. Pimeloyl-[acyl-carrier protein] + L-Alanine <=> 8-Amino-7-oxononanoate + Acyl-carrier protein + CO2 (R10124, EC 2.3.1.47). Catalysed by 8-amino-7-oxononanoate synthase: bioF (MasN3_01720).
2) New starting compound: Pimeloyl-CoA <=> 8-Amino-7-oxononanoate. Pimeloyl-CoA + L-Alanine <=> 8-Amino-7-oxononanoate + CoA + CO2 (R03210, EC 2.3.1.47). Catalysed by 8-amino-7-oxononanoate synthase: bioF.
3) 8-Amino-7-oxononanoate <=> 7,8-Diaminononanoate. S-Adenosyl-L-methionine + 8-Amino-7-oxononanoate <=> S-Adenosyl-4-methylthio-2-oxobutanoate + 7,8-Diaminononanoate (R03231, EC 2.6.1.62). Catalysed by adenosylmethionine---8-amino-7-oxononanoate aminotransferase: bioA (MasN3_01710).
4) 7,8-Diaminononanoate <=> Dethiobiotin. ATP + 7,8-Diaminononanoate + CO2 <=> ADP + Orthophosphate + Dethiobiotin (R03182, EC 6.3.3.3). Catalysed by dethiobiotin synthetase: bioD (MasN3_01730).
5) Dethiobiotin <=> Biotin. Dethiobiotin + Sulfur donor + 2 S-Adenosyl-L-methionine + 2 e- + 2 H+ <=> Biotin + 2 L-Methionine + 2 5'-Deoxyadenosine (R01078, EC 2.8.1.6). Catalysed by biotin synthase: bioB (MasN3_01740).

## Arginine succinyltransferase pathway, arginine => glutamate (module M00879, complete in this genome)
1) L-Arginine <=> N2-Succinyl-L-arginine. Succinyl-CoA + L-Arginine <=> CoA + N2-Succinyl-L-arginine (R00832, EC 2.3.1.109). Catalysed by arginine N-succinyltransferase: MasN3_48910, astA (MasN3_48920).
2) N2-Succinyl-L-arginine <=> N2-Succinyl-L-ornithine. N2-Succinyl-L-arginine + 2 H2O <=> N2-Succinyl-L-ornithine + CO2 + 2 Ammonia (R04189, EC 3.5.3.23). Catalysed by succinylarginine dihydrolase: astB (MasN3_48890).
3) N2-Succinyl-L-ornithine <=> N-Succinyl-L-glutamate 5-semialdehyde. N2-Succinyl-L-ornithine + 2-Oxoglutarate <=> N-Succinyl-L-glutamate 5-semialdehyde + L-Glutamate (R04217, EC 2.6.1.81). Catalysed by succinylornithine aminotransferase: astC (MasN3_48930).
4) N-Succinyl-L-glutamate 5-semialdehyde <=> N-Succinyl-L-glutamate. N-Succinyl-L-glutamate 5-semialdehyde + NAD+ + H2O <=> N-Succinyl-L-glutamate + NADH + H+ (R05049, EC 1.2.1.71). Catalysed by succinylglutamic semialdehyde dehydrogenase: astD (MasN3_48900).
5) N-Succinyl-L-glutamate <=> L-Glutamate. N-Succinyl-L-glutamate + H2O <=> L-Glutamate + Succinate (R00411, EC 3.5.1.96). Catalysed by succinylglutamate desuccinylase: astE_2 (MasN3_48870).

## Molybdenum cofactor biosynthesis, GTP => molybdenum cofactor (module M00880, complete in this genome)
1) GTP <=> (8S)-3',8-Cyclo-7,8-dihydroguanosine 5'-triphosphate. GTP + S-Adenosyl-L-methionine + Reduced acceptor <=> (8S)-3',8-Cyclo-7,8-dihydroguanosine 5'-triphosphate + 5'-Deoxyadenosine + L-Methionine + Acceptor (R09394, EC 4.1.99.22). Catalysed by GTP 3',8-cyclase: moaA (MasN3_41500).
2) (8S)-3',8-Cyclo-7,8-dihydroguanosine 5'-triphosphate <=> Precursor Z. (8S)-3',8-Cyclo-7,8-dihydroguanosine 5'-triphosphate + H2O <=> Precursor Z + Diphosphate (R11372, EC 4.6.1.17). Catalysed by cyclic pyranopterin monophosphate synthase: moaC (MasN3_47050).
3) Precursor Z <=> Molybdopterin. Precursor Z + 2 Thiocarboxy-[sulfur-carrier protein] <=> Molybdopterin + 2 Sulfur-carrier protein (R09395, EC 2.8.1.12). Catalysed by molybdopterin synthase catalytic subunit: moaE (MasN3_34150).
4) Molybdopterin <=> Adenylated molybdopterin. ATP + Molybdopterin <=> Diphosphate + Adenylated molybdopterin (R09726, EC 2.7.7.75). Catalysed by molybdopterin adenylyltransferase: mogA (MasN3_45880).
5) Adenylated molybdopterin <=> Molybdoenzyme molybdenum cofactor. Adenylated molybdopterin + Molybdate <=> Molybdoenzyme molybdenum cofactor + AMP + H2O (R09735, EC 2.10.1.1). Catalysed by molybdopterin molybdotransferase: moeA (MasN3_24990), MasN3_41510.

## Adenine ribonucleotide biosynthesis, IMP => ADP,ATP (module M00049, complete in this genome)
1) IMP <=> N6-(1,2-Dicarboxyethyl)-AMP. GTP + IMP + L-Aspartate <=> GDP + Orthophosphate + N6-(1,2-Dicarboxyethyl)-AMP (R01135, EC 6.3.4.4). Catalysed by adenylosuccinate synthase: purA (MasN3_37180).
2) N6-(1,2-Dicarboxyethyl)-AMP <=> AMP. N6-(1,2-Dicarboxyethyl)-AMP <=> Fumarate + AMP (R01083, EC 4.3.2.2). Catalysed by adenylosuccinate lyase: purB.
3) AMP <=> ADP. ATP + AMP <=> 2 ADP (R00127, EC 2.7.4.3). Catalysed by adenylate kinase: adk (MasN3_16790).
4) ADP <=> ATP. ATP + NDP <=> ADP + Nucleoside triphosphate (R00331, EC 2.7.4.6). Catalysed by nucleoside-diphosphate kinase: ndk.

## CMP-KDO biosynthesis, ribulose-5P => CMP-KDO (module M00063, complete in this genome)
1) D-Ribulose 5-phosphate <=> D-Arabinose 5-phosphate. D-Arabinose 5-phosphate <=> D-Ribulose 5-phosphate (R01530, EC 5.3.1.13). Catalysed by arabinose-5-phosphate isomerase: MasN3_07480.
2) D-Arabinose 5-phosphate <=> 3-Deoxy-D-manno-octulosonate 8-phosphate. 3-Deoxy-D-manno-octulosonate 8-phosphate + Orthophosphate <=> Phosphoenolpyruvate + D-Arabinose 5-phosphate + H2O (R03254, EC 2.5.1.55). Catalysed by 2-dehydro-3-deoxyphosphooctonate aldolase (KDO 8-P synthase): kdsA (MasN3_27080), kdsA1 (MasN3_39290).
3) 3-Deoxy-D-manno-octulosonate 8-phosphate <=> 3-Deoxy-D-manno-octulosonate. 3-Deoxy-D-manno-octulosonate 8-phosphate + H2O <=> 3-Deoxy-D-manno-octulosonate + Orthophosphate (R03350, EC 3.1.3.45). Catalysed by 3-deoxy-D-manno-octulosonate 8-phosphate phosphatase (KDO 8-P phosphatase): MasN3_07490.
4) 3-Deoxy-D-manno-octulosonate <=> CMP-3-deoxy-D-manno-octulosonate. CTP + 3-Deoxy-D-manno-octulosonate <=> Diphosphate + CMP-3-deoxy-D-manno-octulosonate (R03351, EC 2.7.7.38). Catalysed by 3-deoxy-manno-octulosonate cytidylyltransferase (CMP-KDO synthetase): kdsB (MasN3_16780).

## Glycine cleavage system (module M00621, complete in this genome)
1) Glycine + Lipoylprotein <=> [Protein]-S8-aminomethyldihydrolipoyllysine + CO2 (R03425, EC 1.4.4.2). Catalysed by glycine cleavage system P protein (glycine dehydrogenase): gcvP (MasN3_31580).
2) [Protein]-S8-aminomethyldihydrolipoyllysine + Tetrahydrofolate <=> Dihydrolipoylprotein + 5,10-Methylenetetrahydrofolate + Ammonia (R04125, EC 2.1.2.10). Catalysed by glycine cleavage system T protein (aminomethyltransferase): gcvT (MasN3_31560).
3) Dihydrolipoylprotein <=> Lipoylprotein. Dihydrolipoylprotein + NAD+ <=> Lipoylprotein + NADH + H+ (R03815, EC 1.8.1.4). Catalysed by dihydrolipoyl dehydrogenase: MasN3_00740, odhL_1, lpdV, odhL_2, lpdA.
4) From the substrate of step 2: Glycine + Tetrahydrofolate <=> Ammonia + 5,10-Methylenetetrahydrofolate. Glycine + Tetrahydrofolate + NAD+ <=> 5,10-Methylenetetrahydrofolate + Ammonia + CO2 + NADH + H+ (R01221, EC 1.4.1.27). Catalysed by glycine cleavage system P protein (glycine dehydrogenase): gcvP; dihydrolipoyl dehydrogenase: MasN3_00740, odhL_1, lpdV, odhL_2, lpdA; glycine cleavage system T protein (aminomethyltransferase): gcvT; glycine cleavage system H protein: gcvH (MasN3_31570).

## Galactose degradation, Leloir pathway, galactose => alpha-D-glucose-1P (module M00632, complete in this genome)
1) D-Galactose <=> alpha-D-Galactose (R10619, EC 5.1.3.3). Catalysed by aldose 1-epimerase: galM_1 (MasN3_14540), galM_2 (MasN3_30000), MasN3_46820.
2) alpha-D-Galactose <=> alpha-D-Galactose 1-phosphate. ATP + alpha-D-Galactose <=> ADP + alpha-D-Galactose 1-phosphate (R01092, EC 2.7.1.6). Catalysed by galactokinase: MasN3_14670, galK (MasN3_22310).
3) alpha-D-Galactose 1-phosphate + UDP-glucose <=> UDP-alpha-D-galactose + D-Glucose 1-phosphate. UDP-glucose + alpha-D-Galactose 1-phosphate <=> D-Glucose 1-phosphate + UDP-alpha-D-galactose (R00955, EC 2.7.7.12). Catalysed by UDPglucose--hexose-1-phosphate uridylyltransferase: MasN3_14650, galT (MasN3_22320).
4) UDP-alpha-D-galactose <=> UDP-glucose. UDP-glucose <=> UDP-alpha-D-galactose (R00291, EC 5.1.3.2). Catalysed by UDP-glucose 4-epimerase: galE-1 (MasN3_17140).

## Catechol ortho-cleavage, catechol => 3-oxoadipate (module M00568, complete in this genome)
1) Catechol <=> cis,cis-Muconate. Catechol + Oxygen <=> cis,cis-Muconate (R00817, EC 1.13.11.1). Catalysed by catechol 1,2-dioxygenase: catA_1 (MasN3_08550).
2) cis,cis-Muconate <=> (S)-5-Oxo-2,5-dihydrofuran-2-acetate (R06989, EC 5.5.1.1). Catalysed by muconate cycloisomerase: catB (MasN3_08530).
3) (S)-5-Oxo-2,5-dihydrofuran-2-acetate <=> 2-Oxo-2,3-dihydrofuran-5-acetate (R06990, EC 5.3.3.4). Catalysed by muconolactone D-isomerase: catC (MasN3_08540).
4) 2-Oxo-2,3-dihydrofuran-5-acetate <=> 3-Oxoadipate. 2-Oxo-2,3-dihydrofuran-5-acetate + H2O <=> 3-Oxoadipate (R02991, EC 3.1.1.24). Catalysed by 3-oxoadipate enol-lactonase: MasN3_08600.

## Leucine biosynthesis, 2-oxoisovalerate => 2-oxoisocaproate (module M00432, complete in this genome)
1) 3-Methyl-2-oxobutanoic acid + Acetyl-CoA <=> alpha-Isopropylmalate. alpha-Isopropylmalate + CoA <=> Acetyl-CoA + 3-Methyl-2-oxobutanoic acid + H2O (R01213, EC 2.3.3.13). Catalysed by 2-isopropylmalate synthase: leuA_1 (MasN3_00140), leuA_2 (MasN3_36140).
2) alpha-Isopropylmalate => (2R,3S)-3-Isopropylmalate. alpha-Isopropylmalate <=> 2-Isopropylmaleate + H2O (R03968, EC 4.2.1.33). Catalysed by 3-isopropylmalate/(R)-2-methylmalate dehydratase large subunit: leuC (MasN3_38720); 3-isopropylmalate/(R)-2-methylmalate dehydratase small subunit: leuD (MasN3_38700). Then: (2R,3S)-3-Isopropylmalate <=> 2-Isopropylmaleate + H2O (R04001, EC 4.2.1.33). Catalysed by 3-isopropylmalate/(R)-2-methylmalate dehydratase large subunit: leuC; 3-isopropylmalate/(R)-2-methylmalate dehydratase small subunit: leuD.
3) (2R,3S)-3-Isopropylmalate <=> 4-Methyl-2-oxopentanoate. (2R,3S)-3-Isopropylmalate + NAD+ <=> (2S)-2-Isopropyl-3-oxosuccinate + NADH + H+ (R04426, EC 1.1.1.85). Catalysed by 3-isopropylmalate dehydrogenase: leuB (MasN3_38690). Then: 4-Methyl-2-oxopentanoate + CO2 <=> (2S)-2-Isopropyl-3-oxosuccinate (R01652). Non-enzymatic.

## Fatty acid biosynthesis, initiation (module M00082, complete in this genome)
1) Acetyl-CoA <=> Malonyl-CoA. ATP + Acetyl-CoA + HCO3- <=> ADP + Orthophosphate + Malonyl-CoA (R00742, EC 6.4.1.2). Catalysed by acetyl-CoA carboxylase, biotin carboxylase subunit: accC (MasN3_45170); acetyl-CoA carboxylase carboxyl transferase subunit alpha: accA (MasN3_22250); acetyl-CoA carboxylase carboxyl transferase subunit beta: accD (MasN3_38610); acetyl-CoA carboxylase biotin carboxyl carrier protein: fabE (MasN3_45160).
2) Malonyl-CoA <=> Malonyl-[acyl-carrier protein]. Malonyl-CoA + Acyl-carrier protein <=> CoA + Malonyl-[acyl-carrier protein] (R01626, EC 2.3.1.39). Catalysed by [acyl-carrier-protein] S-malonyltransferase: fabD (MasN3_34010).
3) From the substrate of step 1: Acetyl-CoA <=> Acetyl-[acyl-carrier protein]. Reaction R01624. No gene is listed for this step.
4) Acetyl-[acyl-carrier protein] + Malonyl-[acyl-carrier protein] <=> Acetoacetyl-[acp]. Acetyl-[acyl-carrier protein] + Malonyl-[acyl-carrier protein] <=> Acetoacetyl-[acp] + CO2 + Acyl-carrier protein (R04355, EC 2.3.1.179, 2.3.1.41). Catalysed by 3-oxoacyl-[acyl-carrier-protein] synthase I: MasN3_32160; 3-oxoacyl-[acyl-carrier-protein] synthase II: fabF_1 (MasN3_32130), fabF_2 (MasN3_33980).
* Alternative to steps 3-4: Acetyl-CoA + Malonyl-[acyl-carrier protein] <=> Acetoacetyl-[acp]. Acetyl-CoA + Malonyl-[acyl-carrier protein] <=> Acetoacetyl-[acp] + CoA + CO2 (R10707, EC 2.3.1.180). Catalysed by 3-oxoacyl-[acyl-carrier-protein] synthase III: fabH (MasN3_34020).

## dTDP-L-Rha biosynthesis, Glc-1P => dTDP-L-Rha (module M00793, complete in this genome)
1) D-Glucose 1-phosphate <=> dTDP-glucose. dTTP + D-Glucose 1-phosphate <=> Diphosphate + dTDP-glucose (R02328, EC 2.7.7.24). Catalysed by glucose-1-phosphate thymidylyltransferase: rmlA (MasN3_41110).
2) dTDP-glucose <=> dTDP-4-oxo-6-deoxy-D-glucose. dTDP-glucose <=> dTDP-4-oxo-6-deoxy-D-glucose + H2O (R06513, EC 4.2.1.46). Catalysed by dTDP-glucose 4,6-dehydratase: rmlB (MasN3_41130).
3) dTDP-4-oxo-6-deoxy-D-glucose <=> dTDP-4-dehydro-beta-L-rhamnose (R06514, EC 5.1.3.13). Catalysed by dTDP-4-dehydrorhamnose 3,5-epimerase: rmlC (MasN3_41100).
4) dTDP-4-dehydro-beta-L-rhamnose <=> dTDP-L-rhamnose. dTDP-L-rhamnose + NADP+ <=> dTDP-4-dehydro-beta-L-rhamnose + NADPH + H+ (R02777, EC 1.1.1.133). Catalysed by dTDP-4-dehydrorhamnose reductase: rmlD (MasN3_41120), MasN3_41260.

## Lipoic acid biosynthesis, plants and bacteria, octanoyl-ACP => dihydrolipoyl-E2/H (module M00881, complete in this genome)
1) Octanoyl-[acp] <=> [Lipoyl-carrier protein E2]-N6-octanoyl-L-lysine. Octanoyl-[acp] + Lipoyl-carrier protein E2 <=> [Lipoyl-carrier protein E2]-N6-octanoyl-L-lysine + Acyl-carrier protein (R12427, EC 2.3.1.181). Catalysed by lipoyl(octanoyl) transferase: lipB (MasN3_01980).
2) [Lipoyl-carrier protein E2]-N6-octanoyl-L-lysine <=> Enzyme N6-(dihydrolipoyl)lysine. [Lipoyl-carrier protein E2]-N6-octanoyl-L-lysine + [Fe-S] cluster scaffold protein carrying a [4Fe-4S]2+ cluster + 2 S-Adenosyl-L-methionine + 2 Reduced [2Fe-2S] ferredoxin + 8 H+ <=> Enzyme N6-(dihydrolipoyl)lysine + [Fe-S] cluster scaffold protein + 2 Hydrogen sulfide + 4 Fe2+ + 2 L-Methionine + 2 5'-Deoxyadenosine + 2 Oxidized [2Fe-2S] ferredoxin (R12423, EC 2.8.1.8). Catalysed by lipoyl synthase: lipA (MasN3_01970).
3) From the substrate of step 1: Octanoyl-[acp] <=> [Glycine cleavage system H]-N6-octanoyl-L-lysine. Octanoyl-[acp] + Glycine cleavage system H <=> [Glycine cleavage system H]-N6-octanoyl-L-lysine + Acyl-carrier protein (R12428, EC 2.3.1.181). Catalysed by lipoyl(octanoyl) transferase: lipB.
4) [Glycine cleavage system H]-N6-octanoyl-L-lysine <=> Dihydrolipoylprotein. [Glycine cleavage system H]-N6-octanoyl-L-lysine + [Fe-S] cluster scaffold protein carrying a [4Fe-4S]2+ cluster + 2 S-Adenosyl-L-methionine + 2 Reduced [2Fe-2S] ferredoxin + 8 H+ <=> Dihydrolipoylprotein + [Fe-S] cluster scaffold protein + 2 Hydrogen sulfide + 4 Fe2+ + 2 L-Methionine + 2 5'-Deoxyadenosine + 2 Oxidized [2Fe-2S] ferredoxin (R12424, EC 2.8.1.8). Catalysed by lipoyl synthase: lipA.

## Guanine ribonucleotide degradation, GMP => Urate (module M00959, complete in this genome)
1) GMP <=> Guanosine. GMP + H2O <=> Guanosine + Orthophosphate (R01227, EC 3.1.3.5). Catalysed by 5'-nucleotidase: MasN3_12980; 5'/3'-nucleotidase: surE.
2) Guanosine <=> Guanine. Guanosine + Orthophosphate <=> Guanine + alpha-D-Ribose 1-phosphate (R02147, EC 2.4.2.1). Catalysed by purine-nucleoside phosphorylase: xapA; purine-nucleoside/S-methyl-5'-thioadenosine phosphorylase / adenosine deaminase: MasN3_23820.
3) Guanine <=> Xanthine. Guanine + H2O <=> Xanthine + Ammonia (R01676, EC 3.5.4.3). Catalysed by guanine deaminase: guaD_1 (MasN3_12950), guaD_2 (MasN3_47620).
4) Xanthine <=> Urate. Reaction R02103 (MasN3_28890, yagR, MasN3_28880, yagS, xdhA, xdhB, MasN3_28870, MasN3_37780), as in step 7 of module M00958.

## UDP-GalNAcA biosynthesis, UDP-GlcNAc => UDP-GalNAcA (module M01036, complete in this genome)
1) UDP-N-acetyl-alpha-D-glucosamine <=> UDP-N-acetyl-2-amino-2-deoxy-D-glucuronate. UDP-N-acetyl-alpha-D-glucosamine + 2 NAD+ + H2O <=> UDP-N-acetyl-2-amino-2-deoxy-D-glucuronate + 2 NADH + 2 H+ (R00421, EC 1.1.1.136). Catalysed by UDP-N-acetyl-D-glucosamine/UDP-N-acetyl-D-galactosamine dehydrogenase: capL (MasN3_03610); UDP-N-acetyl-D-glucosamine dehydrogenase: wbpA (MasN3_21790).
2) UDP-N-acetyl-2-amino-2-deoxy-D-glucuronate <=> UDP-N-acetyl-D-galactosaminuronic acid (R08706, EC 5.1.3.45). Catalysed by UDP-N-acetylglucosamine/UDP-N-acetyl-alpha-D-glucosaminouronate 4-epimerase: wbpP (MasN3_03620).
3) From the substrate of step 1: UDP-N-acetyl-alpha-D-glucosamine <=> UDP-N-acetyl-D-galactosamine (R00418, EC 5.1.3.7). Catalysed by UDP-N-acetylglucosamine/UDP-N-acetyl-alpha-D-glucosaminouronate 4-epimerase: wbpP.
4) UDP-N-acetyl-D-galactosamine <=> UDP-N-acetyl-D-galactosaminuronic acid. UDP-N-acetyl-D-galactosamine + 2 NAD+ + H2O <=> UDP-N-acetyl-D-galactosaminuronic acid + 2 NADH + 2 H+ (R06894, EC 1.1.1.-). Catalysed by UDP-N-acetyl-D-glucosamine/UDP-N-acetyl-D-galactosamine dehydrogenase: capL.

## UDP-MurNAc biosynthesis, anhMurNAc => UDP-MurNAc (module M00996, complete in this genome)
1) 1,6-Anhydro-N-acetyl-beta-muramate <=> N-Acetylmuramic acid 6-phosphate. ATP + 1,6-Anhydro-N-acetyl-beta-muramate + H2O <=> ADP + N-Acetylmuramic acid 6-phosphate (R12755, EC 2.7.1.170). Catalysed by anhydro-N-acetylmuramic acid kinase: anmK (MasN3_10710).
2) N-Acetylmuramic acid 6-phosphate <=> N-Acetylmuramate. N-Acetylmuramic acid 6-phosphate + H2O <=> N-Acetylmuramate + Orthophosphate (R11785, EC 3.1.3.105). Catalysed by N-acetyl-D-muramate 6-phosphate phosphatase: gph-1 (MasN3_16160).
3) N-Acetylmuramate <=> N-Acetylmuramic acid alpha-1-phosphate. N-Acetylmuramate + ATP <=> N-Acetylmuramic acid alpha-1-phosphate + ADP (R11024, EC 2.7.1.221). Catalysed by N-acetylmuramate 1-kinase: MasN3_48480.
4) N-Acetylmuramic acid alpha-1-phosphate <=> UDP-N-acetylmuramate. N-Acetylmuramic acid alpha-1-phosphate + UTP <=> UDP-N-acetylmuramate + Diphosphate (R11025, EC 2.7.7.99). Catalysed by N-acetyl-alpha-D-muramate 1-phosphate uridylyltransferase: MasN3_48490.

## Serine biosynthesis, glycerate-3P => serine (module M00020, complete in this genome)
1) 3-Phospho-D-glycerate <=> 3-Phosphonooxypyruvate. 3-Phospho-D-glycerate + NAD+ <=> 3-Phosphonooxypyruvate + NADH + H+ (R01513, EC 1.1.1.95). Catalysed by D-3-phosphoglycerate dehydrogenase / 2-oxoglutarate reductase: MasN3_00470.
2) 3-Phosphonooxypyruvate <=> O-Phospho-L-serine. O-Phospho-L-serine + 2-Oxoglutarate <=> 3-Phosphonooxypyruvate + L-Glutamate (R04173, EC 2.6.1.52). Catalysed by phosphoserine aminotransferase: serC (MasN3_16210).
3) O-Phospho-L-serine <=> L-Serine. O-Phospho-L-serine + H2O <=> L-Serine + Orthophosphate (R00582, EC 3.1.3.3). Catalysed by phosphoserine phosphatase: MasN3_23970.

## Phenylalanine biosynthesis, chorismate => phenylpyruvate => phenylalanine (module M00024, complete in this genome)
1) Chorismate <=> Prephenate (R01715, EC 5.4.99.5). Catalysed by chorismate mutase / prephenate dehydratase: MasN3_16220.
2) Prephenate <=> Phenylpyruvate. Prephenate <=> Phenylpyruvate + H2O + CO2 (R01373, EC 4.2.1.51). Catalysed by chorismate mutase / prephenate dehydratase: MasN3_16220.
3) Phenylpyruvate <=> L-Phenylalanine. L-Phenylalanine + 2-Oxoglutarate <=> Phenylpyruvate + L-Glutamate (R00694, EC 2.6.1.57, 2.6.1.9). Catalysed by histidinol-phosphate aminotransferase: hisC2_1, hisC2_2; aromatic-amino-acid transaminase: aspC.

## Proline biosynthesis, glutamate => proline (module M00015, complete in this genome)
1) L-Glutamate <=> L-Glutamyl 5-phosphate. ATP + L-Glutamate <=> ADP + L-Glutamyl 5-phosphate (R00239, EC 2.7.2.11). Catalysed by glutamate 5-kinase: proB (MasN3_13560).
2) L-Glutamyl 5-phosphate <=> L-Glutamate 5-semialdehyde. L-Glutamate 5-semialdehyde + Orthophosphate + NADP+ <=> L-Glutamyl 5-phosphate + NADPH + H+ (R03313, EC 1.2.1.41). Catalysed by glutamate-5-semialdehyde dehydrogenase: proA (MasN3_48290).
3) L-Glutamate 5-semialdehyde <=> (S)-1-Pyrroline-5-carboxylate. L-Glutamate 5-semialdehyde <=> (S)-1-Pyrroline-5-carboxylate + H2O (R03314). Non-enzymatic.
4) (S)-1-Pyrroline-5-carboxylate <=> L-Proline. L-Proline + NADP+ <=> (S)-1-Pyrroline-5-carboxylate + NADPH + H+ (R01251, EC 1.5.1.2). Catalysed by pyrroline-5-carboxylate reductase: proC (MasN3_11520).

## UDP-Glc biosynthesis, Glc => UDP-Glc (module M00549, complete in this genome)
1) alpha-D-Glucose <=> alpha-D-Glucose 6-phosphate. Reaction R01786 (MasN3_04380, MasN3_14060, MasN3_29550, glk_1, glk_2), as in step 1 of module M00001.
2) alpha-D-Glucose 6-phosphate <=> D-Glucose 1-phosphate. D-Glucose 1-phosphate <=> alpha-D-Glucose 6-phosphate (R00959, EC 5.4.2.2). Catalysed by phosphoglucomutase: pgm_1 (MasN3_42940); phosphomannomutase / phosphoglucomutase: pgm_2 (MasN3_44850).
3) D-Glucose 1-phosphate <=> UDP-glucose. UTP + D-Glucose 1-phosphate <=> Diphosphate + UDP-glucose (R00289, EC 2.7.7.9). Catalysed by UTP--glucose-1-phosphate uridylyltransferase: MasN3_31490; UTP---glucose-1-phosphate uridylyltransferase: MasN3_17150.

## Phosphatidylethanolamine (PE) biosynthesis, PA => PS => PE (module M00093, complete in this genome)
1) Phosphatidate <=> CDP-diacylglycerol. CTP + Phosphatidate <=> Diphosphate + CDP-diacylglycerol (R01799, EC 2.7.7.41). Catalysed by phosphatidate cytidylyltransferase: MasN3_31200.
2) CDP-diacylglycerol <=> Phosphatidylserine. CDP-diacylglycerol + L-Serine <=> CMP + Phosphatidylserine (R01800, EC 2.7.8.8). Catalysed by CDP-diacylglycerol---serine O-phosphatidyltransferase: MasN3_36150, pssA (MasN3_49530).
3) Phosphatidylserine <=> Phosphatidylethanolamine. Phosphatidylserine <=> Phosphatidylethanolamine + CO2 (R02055, EC 4.1.1.65). Catalysed by phosphatidylserine decarboxylase: psd (MasN3_22960).

## Arginine biosynthesis, ornithine => arginine (module M00844, complete in this genome)
1) Carbamoyl phosphate + L-Ornithine <=> L-Citrulline. Carbamoyl phosphate + L-Ornithine <=> Orthophosphate + L-Citrulline (R01398, EC 2.1.3.3). Catalysed by ornithine carbamoyltransferase: argF (MasN3_18090).
2) L-Citrulline + L-Aspartate <=> N-(L-Arginino)succinate. ATP + L-Citrulline + L-Aspartate <=> AMP + Diphosphate + N-(L-Arginino)succinate (R01954, EC 6.3.4.5). Catalysed by argininosuccinate synthase: argG (MasN3_18080).
3) N-(L-Arginino)succinate <=> L-Arginine + Fumarate. N-(L-Arginino)succinate <=> Fumarate + L-Arginine (R01086, EC 4.3.2.1). Catalysed by argininosuccinate lyase: argH (MasN3_45650).

## GDP-Man biosynthesis, Fru-6P => GDP-Man (module M01000, complete in this genome)
1) D-Fructose 6-phosphate <=> D-Mannose 6-phosphate. D-Mannose 6-phosphate <=> D-Fructose 6-phosphate (R00772, EC 5.3.1.8). Catalysed by mannose-1-phosphate guanylyltransferase / mannose-6-phosphate isomerase: MasN3_17160.
2) D-Mannose 6-phosphate <=> D-Mannose 1-phosphate (R01818, EC 5.4.2.8). Catalysed by phosphomannomutase / phosphoglucomutase: pgm_2.
3) D-Mannose 1-phosphate <=> GDP-mannose. GTP + D-Mannose 1-phosphate <=> Diphosphate + GDP-mannose (R00885, EC 2.7.7.13). Catalysed by mannose-1-phosphate guanylyltransferase / mannose-6-phosphate isomerase: MasN3_17160.

## GDP-6-deoxy-Tal biosynthesis, GDP-Man => GDP-6-deoxy-Tal (module M01019, complete in this genome)
1) GDP-mannose <=> GDP-4-dehydro-6-deoxy-D-mannose. GDP-mannose <=> GDP-4-dehydro-6-deoxy-D-mannose + H2O (R00888, EC 4.2.1.47). Catalysed by GDPmannose 4,6-dehydratase: gmd_1 (MasN3_16950), gmd_2 (MasN3_46420).
2) GDP-4-dehydro-6-deoxy-D-mannose <=> GDP-6-deoxy-D-talose. GDP-6-deoxy-D-talose + NAD+ <=> GDP-4-dehydro-6-deoxy-D-mannose + NADH + H+ (R03396, EC 1.1.1.135). Catalysed by GDP-6-deoxy-D-talose 4-dehydrogenase: MasN3_46410. Alternatively: GDP-6-deoxy-D-talose + NADP+ <=> GDP-4-dehydro-6-deoxy-D-mannose + NADPH + H+ (R03398, EC 1.1.1.135). Catalysed by GDP-6-deoxy-D-talose 4-dehydrogenase: MasN3_46410.

## Cysteine biosynthesis, serine => cysteine (module M00021, complete in this genome)
1) L-Serine <=> O-Acetyl-L-serine. L-Serine + Acetyl-CoA <=> O-Acetyl-L-serine + CoA (R00586, EC 2.3.1.30). Catalysed by serine O-acetyltransferase: MasN3_09230, cysE (MasN3_22130).
2) O-Acetyl-L-serine + Hydrogen sulfide <=> L-Cysteine. O-Acetyl-L-serine + Hydrogen sulfide <=> L-Cysteine + Acetate (R00897, EC 2.5.1.47). Catalysed by cysteine synthase: cysK1 (MasN3_46540).

## Cysteine biosynthesis, homocysteine + serine => cysteine (module M00338, complete in this genome)
1) L-Serine + L-Homocysteine <=> L-Cystathionine. L-Serine + L-Homocysteine <=> L-Cystathionine + H2O (R01290, EC 4.2.1.22). Catalysed by cystathionine beta-synthase: MasN3_17570.
2) L-Cystathionine <=> L-Cysteine. L-Cystathionine + H2O <=> L-Cysteine + Ammonia + 2-Oxobutanoate (R01001, EC 4.4.1.1). Catalysed by cystathionine gamma-lyase: MasN3_17560.

## Glutathione biosynthesis, glutamate => glutathione (module M00118, complete in this genome)
1) L-Glutamate <=> gamma-L-Glutamyl-L-cysteine. ATP + L-Glutamate + L-Cysteine <=> ADP + Orthophosphate + gamma-L-Glutamyl-L-cysteine (R00894, EC 6.3.2.2). Catalysed by glutamate---cysteine ligase: gshA_1 (MasN3_03130), gshA_2 (MasN3_10050); glutamate---cysteine ligase / carboxylate-amine ligase: MasN3_28020, MasN3_45540.
2) gamma-L-Glutamyl-L-cysteine <=> Glutathione. ATP + gamma-L-Glutamyl-L-cysteine + Glycine <=> ADP + Orthophosphate + Glutathione (R00497, EC 6.3.2.3). Catalysed by glutathione synthase: gshB (MasN3_10060).

## Proline degradation, proline => glutamate (module M00970, complete in this genome)
1) L-Proline <=> (S)-1-Pyrroline-5-carboxylate. L-Proline + Quinone <=> (S)-1-Pyrroline-5-carboxylate + Hydroquinone (R01253, EC 1.5.5.2). Catalysed by RHH-type transcriptional regulator, proline utilization regulon repressor / proline dehydrogenase / delta 1-pyrroline-5-carboxylate dehydrogenase: putA (MasN3_02500).
2) (S)-1-Pyrroline-5-carboxylate <=> L-Glutamate 5-semialdehyde. L-Glutamate 5-semialdehyde <=> (S)-1-Pyrroline-5-carboxylate + H2O (R03314). Non-enzymatic.
3) L-Glutamate 5-semialdehyde <=> L-Glutamate. L-Glutamate 5-semialdehyde + NADP+ + H2O <=> L-Glutamate + NADPH + H+ (R13148, EC 1.2.1.88). Catalysed by RHH-type transcriptional regulator, proline utilization regulon repressor / proline dehydrogenase / delta 1-pyrroline-5-carboxylate dehydrogenase: putA.

## UDP-ManNAcA biosynthesis, UDP-GlcNAc => UDP-ManNAcA (module M01014, complete in this genome)
1) UDP-N-acetyl-alpha-D-glucosamine <=> UDP-N-acetyl-D-mannosamine (R00420, EC 5.1.3.14). Catalysed by UDP-N-acetylglucosamine 2-epimerase (non-hydrolysing): MasN3_05890.
2) UDP-N-acetyl-D-mannosamine <=> UDP-N-acetyl-D-mannosaminouronate. UDP-N-acetyl-D-mannosamine + 2 NAD+ + H2O <=> UDP-N-acetyl-D-mannosaminouronate + 2 NADH + 2 H+ (R03317, EC 1.1.1.336). Catalysed by UDP-N-acetyl-D-mannosaminuronic acid dehydrogenase: wecC (MasN3_05880).

## beta-Oxidation (module M00087, partly present)
1) Palmitoyl-CoA <=> trans-Hexadec-2-enoyl-CoA. Palmitoyl-CoA + FAD <=> trans-Hexadec-2-enoyl-CoA + FADH2 (R01279, EC 1.3.8.7, 1.3.8.8). Catalysed by acyl-CoA dehydrogenase: MasN3_23460; long-chain-acyl-CoA dehydrogenase: acd (MasN3_44600).
2) trans-Hexadec-2-enoyl-CoA <=> (S)-3-Hydroxyhexadecanoyl-CoA. Reaction R04738. No gene is listed for this step.
3) (S)-3-Hydroxyhexadecanoyl-CoA <=> 3-Oxopalmitoyl-CoA. (S)-3-Hydroxyhexadecanoyl-CoA + NAD+ <=> 3-Oxopalmitoyl-CoA + NADH + H+ (R04737, EC 1.1.1.35). Catalysed by 3-hydroxyacyl-CoA dehydrogenase: MasN3_07940, MasN3_25400.
4) 3-Oxopalmitoyl-CoA <=> Tetradecanoyl-CoA + Acetyl-CoA. Tetradecanoyl-CoA + Acetyl-CoA <=> CoA + 3-Oxopalmitoyl-CoA (R03991, EC 2.3.1.16). Catalysed by acetyl-CoA acyltransferase: MasN3_07950.
5) Tetradecanoyl-CoA <=> trans-Tetradec-2-enoyl-CoA. Tetradecanoyl-CoA + FAD <=> trans-Tetradec-2-enoyl-CoA + FADH2 (R03990, EC 1.3.8.7, 1.3.8.8). Catalysed by acyl-CoA dehydrogenase: MasN3_23460; long-chain-acyl-CoA dehydrogenase: acd.
6) trans-Tetradec-2-enoyl-CoA <=> (S)-3-Hydroxytetradecanoyl-CoA. Reaction R04740. No gene is listed for this step.
7) (S)-3-Hydroxytetradecanoyl-CoA <=> 3-Oxotetradecanoyl-CoA. (S)-3-Hydroxytetradecanoyl-CoA + NAD+ <=> 3-Oxotetradecanoyl-CoA + NADH (R04739, EC 1.1.1.35). Catalysed by 3-hydroxyacyl-CoA dehydrogenase: MasN3_07940, MasN3_25400.
8) 3-Oxotetradecanoyl-CoA <=> Lauroyl-CoA + Acetyl-CoA. Lauroyl-CoA + Acetyl-CoA <=> CoA + 3-Oxotetradecanoyl-CoA (R03858, EC 2.3.1.16). Catalysed by acetyl-CoA acyltransferase: MasN3_07950.
9) Lauroyl-CoA <=> 2-trans-Dodecenoyl-CoA. Lauroyl-CoA + FAD <=> 2-trans-Dodecenoyl-CoA + FADH2 (R03857, EC 1.3.8.7, 1.3.8.8). Catalysed by acyl-CoA dehydrogenase: MasN3_23460; long-chain-acyl-CoA dehydrogenase: acd.
10) 2-trans-Dodecenoyl-CoA <=> (S)-3-Hydroxydodecanoyl-CoA. Reaction R04170. No gene is listed for this step.
11) (S)-3-Hydroxydodecanoyl-CoA <=> 3-Oxododecanoyl-CoA. (S)-3-Hydroxydodecanoyl-CoA + NAD+ <=> 3-Oxododecanoyl-CoA + NADH + H+ (R04741, EC 1.1.1.35). Catalysed by 3-hydroxyacyl-CoA dehydrogenase: MasN3_07940, MasN3_25400.
12) 3-Oxododecanoyl-CoA <=> Decanoyl-CoA + Acetyl-CoA. Decanoyl-CoA + Acetyl-CoA <=> CoA + 3-Oxododecanoyl-CoA (R04742, EC 2.3.1.16). Catalysed by acetyl-CoA acyltransferase: MasN3_07950.
13) Decanoyl-CoA <=> trans-Dec-2-enoyl-CoA. Decanoyl-CoA + FAD <=> trans-Dec-2-enoyl-CoA + FADH2 (R04754, EC 1.3.8.7, 1.3.8.8). Catalysed by acyl-CoA dehydrogenase: MasN3_23460; long-chain-acyl-CoA dehydrogenase: acd.
14) trans-Dec-2-enoyl-CoA <=> (S)-Hydroxydecanoyl-CoA. Reaction R04744. No gene is listed for this step.
15) (S)-Hydroxydecanoyl-CoA <=> 3-Oxodecanoyl-CoA. (S)-Hydroxydecanoyl-CoA + NAD+ <=> 3-Oxodecanoyl-CoA + NADH + H+ (R04743, EC 1.1.1.35). Catalysed by 3-hydroxyacyl-CoA dehydrogenase: MasN3_07940, MasN3_25400.
16) 3-Oxodecanoyl-CoA <=> Octanoyl-CoA + Acetyl-CoA. Octanoyl-CoA + Acetyl-CoA <=> CoA + 3-Oxodecanoyl-CoA (R03778, EC 2.3.1.16). Catalysed by acetyl-CoA acyltransferase: MasN3_07950.
17) Octanoyl-CoA <=> trans-Oct-2-enoyl-CoA. Octanoyl-CoA + FAD <=> trans-Oct-2-enoyl-CoA + FADH2 (R03777, EC 1.3.8.7, 1.3.8.8). Catalysed by acyl-CoA dehydrogenase: MasN3_23460; long-chain-acyl-CoA dehydrogenase: acd.
